model_updatedBiggDatabase (BioSystemsUM/bit-analysis): Reactions with no subsystem (part 5 of 5)
Organism: an organism or community that the file does not name
655 reactions and 438 genes.

507. alaala c+atp c+fdxrd c+uGgl c→adp c+pi c+uGgla c+fdxo 2 2 c
   alaala c D-Alanyl-D-alanine + fdxrd c Reduced ferredoxin + atp c ATP C10H12N5O13P3 + uGgl c UDP-N-acetylmuramoyl-L-alanyl-gamma-D-glutamyl-L-lysine => pi c Phosphate + adp c ADP C10H12N5O10P2 + uGgla c UDP-N-acetylmuramoyl-L-alanyl-gamma-D-glutamyl-L-lysyl-D-alanyl-D-alanine + fdxo 2 2 c Oxidized ferredoxin  (cytosol)
   Genes: NP_216673

508. atp c+his L c+trnahis c→amp c+histrna c+ppi c, EC 6.1.1.21
   his L c L-Histidine + trnahis c TRNA(His) + atp c ATP C10H12N5O13P3 => amp c AMP C10H12N5O7P + ppi c Diphosphate + histrna c L-Histidyl-tRNA(His)  (cytosol)
   Genes: NP_217096

509. asp L c+fum c→h c+iasp c+succ c
   fum c Fumarate + asp L c L-Aspartate => h c H+ + succ c Succinate + iasp c Iminoaspartate  (cytosol)
   Genes: NP_214762 or NP_216111 or NP_217835 or NP_216068

510. dhap c+iasp c→2.0h2o c+pi c+quln c, EC 2.5.1.72
   iasp c Iminoaspartate + dhap c Dihydroxyacetone phosphate => pi c Phosphate + 2 h2o c H2O H2O + quln c Quinolinate  (cytosol)
   Genes: NP_216110

511. fum c+h2o c⇌mal L c, EC 4.2.1.2
   fum c Fumarate + h2o c H2O H2O <=> mal L c L-Malate  (cytosol)
   Genes: NP_215614

512. gln L c+h2o c+prpp c→glu L c+ppi c+pram c, EC 2.4.2.14
   prpp c 5-Phospho-alpha-D-ribose 1-diphosphate + h2o c H2O H2O + gln L c L-Glutamine => glu L c L-Glutamate + ppi c Diphosphate + pram c 5-Phospho-beta-D-ribosylamine  (cytosol)
   Genes: NP_215323

513. chor c+gln L c→4adcho c+glu L c, EC 2.6.1.85
   chor c Chorismate + gln L c L-Glutamine => 4adcho c 4-amino-4-deoxychorismate + glu L c L-Glutamate  (cytosol)
   Genes: NP_215521 or NP_216125

514. gln L c+prlp c→aicar c+eig3p c+glu L c+h c
   prlp c 5-[(5-phospho-1-deoxyribulos-1-ylamino)methylideneamino]-1-(5-phosphoribosyl)imidazole-4-carboxamide + gln L c L-Glutamine => aicar c 5-Amino-1-(5-Phospho-D-ribosyl)imidazole-4-carboxamide + h c H+ + glu L c L-Glutamate + eig3p c D-erythro-1-(Imidazol-4-yl)glycerol 3-phosphate  (cytosol)
   Genes: NP_216118 or NP_216121

515. eig3p c→h2o c+imacp c, EC 4.2.1.19
   eig3p c D-erythro-1-(Imidazol-4-yl)glycerol 3-phosphate => imacp c 3-(Imidazol-4-yl)-2-oxopropyl phosphate + h2o c H2O H2O  (cytosol)
   Genes: NP_216117

516. atp c+gln L c+h2o c+xmp c→amp c+glu L c+gmp c+2.0h c+ppi c, EC 6.3.5.2
   atp c ATP C10H12N5O13P3 + h2o c H2O H2O + xmp c Xanthosine 5'-phosphate + gln L c L-Glutamine => amp c AMP C10H12N5O7P + 2 h c H+ + gmp c GMP C10H12N5O8P + glu L c L-Glutamate + ppi c Diphosphate  (cytosol)
   Genes: NP_217913

517. 2.0atp c+2.0gln L c+h2o c+cobya c→2.0adp c+2.0glu L c+h c+ppi c+co2dam c
   cobya c Cobyrinate + 2 atp c ATP C10H12N5O13P3 + h2o c H2O H2O + 2 gln L c L-Glutamine => 2 adp c ADP C10H12N5O10P2 + h c H+ + co2dam c Cob(II)yrinate a,c diamide + 2 glu L c L-Glutamate + ppi c Diphosphate  (cytosol)
   Genes: NP_217364

518. h2o c+hisp c→histd c+pi c, EC 3.1.3.15
   hisp c L-Histidinol phosphate + h2o c H2O H2O => pi c Phosphate + histd c L-Histidinol  (cytosol)
   Genes: NP_217653 or NP_216120

519. chor c+nh3 c→anth c+h2o c+pyr c
   chor c Chorismate + nh3 c Ammonia => anth c Anthranilate + pyr c Pyruvate + h2o c H2O H2O  (cytosol)

520. 2.0amet c+uppg3 c→2.0ahcys c+dscl c+h c, EC 2.1.1.107
   uppg3 c Uroporphyrinogen III + 2 amet c S-Adenosyl-L-methionine => 2 ahcys c S-Adenosyl-L-homocysteine + h c H+ + dscl c Dihydrosirohydrochlorin  (cytosol)
   Genes: NP_216587

521. amet c+pre4 c→ahcys c+h c+pre5 c, EC 2.1.1.133
   pre4 c Precorrin 4 + amet c S-Adenosyl-L-methionine => ahcys c S-Adenosyl-L-homocysteine + h c H+ + pre5 c Precorrin 5  (cytosol)
   Genes: NP_216587

522. amet c+dtbt c+s c→btn c+dad 5 c+h c+met L c, EC 2.8.1.6
   dtbt c Dethiobiotin + amet c S-Adenosyl-L-methionine + s c Sulfur => h c H+ + btn c Biotin + met L c L-Methionine + dad 5 c 5'-Deoxyadenosine  (cytosol)
   Genes: NP_216105

523. air c+amet c→dad 5 c+for c+h c+met L c+co c+4a2mpmpmd c
   air c 5-amino-1-(5-phospho-D-ribosyl)imidazole + amet c S-Adenosyl-L-methionine => co c Carbon monoxide + for c Formate + 4a2mpmpmd c 4-Amino-2-methyl-5-phosphomethylpyrimidine + h c H+ + met L c L-Methionine + dad 5 c 5'-Deoxyadenosine  (cytosol)
   Genes: NP_214937

524. 2dmmql8 c+amet c→ahcys c+h c+mql8 c, EC 2.1.1.163
   2dmmql8 c 2-Demethylmenaquinol 8 + amet c S-Adenosyl-L-methionine => ahcys c S-Adenosyl-L-homocysteine + mql8 c Menaquinol 8 + h c H+  (cytosol)
   Genes: YP_177738

525. amet c+nadph c+tyr L c→4crsol c+dad 5 c+dhgly c+h c+met L c+nadp c, EC 4.1.99.19
   tyr L c L-Tyrosine + nadph c Nicotinamide adenine dinucleotide phosphate - reduced + amet c S-Adenosyl-L-methionine => h c H+ + nadp c Nicotinamide adenine dinucleotide phosphate + dhgly c Dehydroglycine + met L c L-Methionine + 4crsol c P-Cresol + dad 5 c 5'-Deoxyadenosine  (cytosol)
   Genes: NP_214931

526. amet c+copre4 c→ahcys c+h c+copre5 c, EC 2.1.1.133
   amet c S-Adenosyl-L-methionine + copre4 c Cobalt-precorrin 4 => ahcys c S-Adenosyl-L-homocysteine + h c H+ + copre5 c Cobalt-precorrin 5  (cytosol)
   Genes: NP_216587

527. amet c+dmtphllqne c→ahcys c+h c+phllqne c, EC 2.1.1.163
   dmtphllqne c Demethylphylloquinone + amet c S-Adenosyl-L-methionine => ahcys c S-Adenosyl-L-homocysteine + h c H+ + phllqne c Phylloquinone  (cytosol)
   Genes: YP_177738

528. 2.0amet c+pre6b c→2.0ahcys c+co2 c+2.0h c+pre8 c, EC 2.1.1.132
   pre6b c Precorrin 6B + 2 amet c S-Adenosyl-L-methionine => 2 ahcys c S-Adenosyl-L-homocysteine + 2 h c H+ + co2 c CO2 CO2 + pre8 c Precorrin 8  (cytosol)
   Genes: NP_216588

529. h2o c+imgly c→glx c+nh4 c
   imgly c Iminoglycine + h2o c H2O H2O => glx c Glyoxylate + nh4 c Ammonium  (cytosol)
   Genes: NP_214929

530. frdp c+5.0ipdp c→octdp c+5.0ppi c, EC 2.5.1.90
   frdp c Farnesyl diphosphate + 5 ipdp c Isopentenyl diphosphate => 5 ppi c Diphosphate + octdp c All-trans-Octaprenyl diphosphate  (cytosol)
   Genes: NP_215504 or NP_217900 or NP_215076 or YP_177970

531. grdp c+7.0ipdp c→7.0ppi c+npdp c
   grdp c Geranyl diphosphate + 7 ipdp c Isopentenyl diphosphate => npdp c All-trans-Nonaprenyl diphosphate + 7 ppi c Diphosphate  (cytosol)
   Genes: NP_215504 or NP_215076

532. frdp c+7.0ipdp c→7.0ppi c+decdp c, EC 2.5.1.91
   frdp c Farnesyl diphosphate + 7 ipdp c Isopentenyl diphosphate => 7 ppi c Diphosphate + decdp c All trans Decaprenyl diphosphate  (cytosol)
   Genes: NP_215602 or NP_216877

533. cdpdhdec9eg c+glyc3p c→cmp c+h c+pgp161 c, EC 2.7.8.5
   cdpdhdec9eg c CDP-1,2-dihexadec-9-enoylglycerol + glyc3p c Glycerol 3-phosphate => h c H+ + cmp c CMP C9H12N3O8P + pgp161 c Phosphatidylglycerophosphate (dihexadec-9-enoyl, n-C16:1)  (cytosol)
   Genes: NP_217262

534. cdpdtdec7eg c+glyc3p c→cmp c+h c+pgp141 c
   glyc3p c Glycerol 3-phosphate + cdpdtdec7eg c CDP-1,2-ditetradec-7-enoylglycerol => h c H+ + cmp c CMP C9H12N3O8P + pgp141 c Phosphatidylglycerophosphate (ditetradec-7-enoyl, n-C14:1)  (cytosol)
   Genes: NP_217262

535. cdpdtdecg c+glyc3p c→cmp c+h c+pgp140 c
   cdpdtdecg c CDP-1,2-ditetradecanoylglycerol + glyc3p c Glycerol 3-phosphate => h c H+ + cmp c CMP C9H12N3O8P + pgp140 c Phosphatidylglycerophosphate (ditetradecanoyl, n-C14:0)  (cytosol)
   Genes: NP_217262

536. cdpdodec11eg c+glyc3p c→cmp c+h c+pgp181 c, EC 2.7.8.5
   glyc3p c Glycerol 3-phosphate + cdpdodec11eg c CDP-1,2-dioctadec-11-enoylglycerol => pgp181 c Phosphatidylglycerophosphate (dioctadec-11-enoyl, n-C18:1) + h c H+ + cmp c CMP C9H12N3O8P  (cytosol)
   Genes: NP_217262

537. cdpdodecg c+glyc3p c→cmp c+h c+pgp180 c, EC 2.7.8.5
   glyc3p c Glycerol 3-phosphate + cdpdodecg c CDP-1,2-dioctadecanoylglycerol => h c H+ + cmp c CMP C9H12N3O8P + pgp180 c Phosphatidylglycerophosphate (dioctadecanoyl, n-C18:0)  (cytosol)
   Genes: NP_217262

538. ser L c+ind c⇌h2o c+trp L c
   ind c Indole + ser L c L-Serine <=> trp L c L-Tryptophan + h2o c H2O H2O  (cytosol)

539. atp c+trnatrp c+trp L c→amp c+ppi c+trptrna c, EC 6.1.1.2
   trp L c L-Tryptophan + atp c ATP C10H12N5O13P3 + trnatrp c TRNA(Trp) => amp c AMP C10H12N5O7P + ppi c Diphosphate + trptrna c L-Tryptophanyl-tRNA(Trp)  (cytosol)
   Genes: NP_217853

540. 3ig3p c→g3p c+ind c
   3ig3p c C'-(3-Indolyl)-glycerol 3-phosphate => ind c Indole + g3p c Glyceraldehyde 3-phosphate  (cytosol)

541. 3ig3p c→g3p c+indole c, EC 4.1.2.8, 4.2.1.20
   3ig3p c C'-(3-Indolyl)-glycerol 3-phosphate => g3p c Glyceraldehyde 3-phosphate + indole c Indole  (cytosol)

542. indole c+ser L c→h2o c+trp L c, EC 4.2.1.122, 4.2.1.20
   indole c Indole + ser L c L-Serine => trp L c L-Tryptophan + h2o c H2O H2O  (cytosol)

543. atp c+skm c→adp c+h c+skm5p c, EC 2.7.1.71
   skm c Shikimate + atp c ATP C10H12N5O13P3 => adp c ADP C10H12N5O10P2 + h c H+ + skm5p c Shikimate 5-phosphate  (cytosol)
   Genes: NP_217055

544. 2mecdp c+nadph c→h2mb4p c+h2o c+nadp c
   nadph c Nicotinamide adenine dinucleotide phosphate - reduced + 2mecdp c 2-C-methyl-D-erythritol 2,4-cyclodiphosphate => nadp c Nicotinamide adenine dinucleotide phosphate + h2mb4p c 1-hydroxy-2-methyl-2-(E)-butenyl 4-diphosphate + h2o c H2O H2O  (cytosol)
   Genes: NP_217384

545. nadph c+selcys c→ala L c+nadp c+seln c
   nadph c Nicotinamide adenine dinucleotide phosphate - reduced + selcys c Selenocysteine => nadp c Nicotinamide adenine dinucleotide phosphate + seln c Selenide + ala L c L-Alanine  (cytosol)
   Genes: NP_215980

546. nadph c+fol c→dhf c+nadp c, EC 1.5.1.3
   nadph c Nicotinamide adenine dinucleotide phosphate - reduced + fol c Folate => nadp c Nicotinamide adenine dinucleotide phosphate + dhf c 7,8-Dihydrofolate  (cytosol)
   Genes: NP_217279

547. h2o c+phitcoa c⇌hmpscoa c
   phitcoa c E-Phenylitaconyl-CoA + h2o c H2O H2O <=> hmpscoa c (Hydroxymethylphenyl)succinyl-CoA  (cytosol)
   Genes: NP_215988 or NP_215586 or NP_218033 or NP_217347 or NP_214736 or NP_218291 or NP_217195

548. prpp c+ura c→ppi c+ump c, EC 2.4.2.9
   ura c Uracil + prpp c 5-Phospho-alpha-D-ribose 1-diphosphate => ppi c Diphosphate + ump c UMP C9H11N2O9P  (cytosol)
   Genes: NP_215895 or NP_217826

549. s7p c→gmhep7p c, EC 5.3.1.28
   s7p c Sedoheptulose 7-phosphate => gmhep7p c D-Glycero-D-manno-heptose 7-phosphate  (cytosol)
   Genes: NP_214627

550. atp c+s7p c→adp c+h c+s17bp c, EC 2.7.1.11
   s7p c Sedoheptulose 7-phosphate + atp c ATP C10H12N5O13P3 => adp c ADP C10H12N5O10P2 + h c H+ + s17bp c Sedoheptulose 1,7-bisphosphate  (cytosol)
   Genes: NP_217526

551. h2o c+s17bp c→pi c+s7p c, EC 3.1.3.11, 3.1.3.37
   s17bp c Sedoheptulose 1,7-bisphosphate + h2o c H2O H2O => pi c Phosphate + s7p c Sedoheptulose 7-phosphate  (cytosol)
   Genes: NP_215615

552. frdp c+h2o c+pheme c→hemeO c+ppi c
   pheme c Protoheme C34H30FeN4O4 + frdp c Farnesyl diphosphate + h2o c H2O H2O => hemeO c Heme O C49H56FeN4O5 + ppi c Diphosphate  (cytosol)
   Genes: NP_215967

553. h2o c+4gudbd c→h c+4gudbutn c+nh3 c
   4gudbd_c_4 Guanidinobutanamide C5H13N4O + h2o c H2O H2O => h c H+ + 4gudbutn_c_4 Guanidinobutanoate C5H11N3O2 + nh3 c Ammonia  (cytosol)
   Genes: NP_217404 or NP_216879 or NP_217892 or NP_215779

554. h2o c+malttrtre c→malttr c+tre c
   malttrtre c Maltotriosyltrehalose + h2o c H2O H2O => malttr c Maltotriose C18H32O16 + tre c Trehalose  (cytosol)
   Genes: YP_177819

555. hdcoa c→hdd2coa c, EC 5.3.3.8
   hdcoa c Hexadecenoyl-CoA (n-C16:1CoA) => hdd2coa c Trans-Hexadec-2-enoyl-CoA  (cytosol)
   Genes: NP_215988 or NP_215420 or NP_215486 or NP_218033 or NP_214736 or NP_218291 or NP_217555 or NP_217195 or NP_217002 or NP_215586 or NP_215658 or NP_215062 or NP_215657 or YP_177745 or NP_218067

556. 23dhmb c→3mob c+h2o c, EC 4.2.1.9
   23dhmb c (R)-2,3-Dihydroxy-3-methylbutanoate => 3mob c 3-Methyl-2-oxobutanoate + h2o c H2O H2O  (cytosol)
   Genes: NP_214703

557. 2.0ggdp c→ppi c+prephytedp c, EC 2.5.1.32, 2.5.1.99
   2 ggdp c Geranylgeranyl diphosphate C20H33O7P2 => prephytedp c Prephytoene diphosphate + ppi c Diphosphate  (cytosol)
   Genes: NP_217914

558. prephytedp c→ppi c+phyto c
   prephytedp c Prephytoene diphosphate => ppi c Diphosphate + phyto c All-trans-Phytoene  (cytosol)
   Genes: NP_217914

559. prephytedp c→ppi c+phytoe c
   prephytedp c Prephytoene diphosphate => phytoe c All-trans-Phytoene + ppi c Diphosphate  (cytosol)
   Genes: NP_217914

560. atp c+didp c⇌adp c+ditp c, EC 2.7.4.6
   didp c DIDP; 2'-deoxyinosine-5'-diphosphate(3-) + atp c ATP C10H12N5O13P3 <=> ditp c DITP(4-) + adp c ADP C10H12N5O10P2  (cytosol)
   Genes: NP_216961

561. ditp c+h2o c→dimp c+h c+ppi c, EC 3.6.1.66
   ditp c DITP(4-) + h2o c H2O H2O => h c H+ + dimp c DIMP C10H12N4O7P + ppi c Diphosphate  (cytosol)
   Genes: NP_215857

562. 12dgr160 c+h2o c+udpsq c→h c+udp c+sqdg160 c
   udpsq c UDP-6-sulfoquinovose + 12dgr160 c 1,2-Diacyl-sn-glycerol (dihexadecanoyl, n-C16:0) + h2o c H2O H2O => h c H+ + udp c UDP C9H11N2O12P2 + sqdg160 c Sulfoquinovosyldiacylglycerol (n-C16 0)  (cytosol)
   Genes: NP_215071

563. atp c+trnaval c+val L c→amp c+ppi c+valtrna c, EC 6.1.1.9
   trnaval c TRNA(Val) + val L c L-Valine + atp c ATP C10H12N5O13P3 => amp c AMP C10H12N5O7P + valtrna c L-Valyl-tRNA(Val) + ppi c Diphosphate  (cytosol)
   Genes: NP_216964

564. r1p c⇌r5p c, EC 5.4.2.7, 5.4.2.2
   r1p c Alpha-D-Ribose 1-phosphate <=> r5p c Alpha-D-Ribose 5-phosphate  (cytosol)
   Genes: NP_217774 or NP_217825 or NP_217584 or NP_217958

565. r5p c⇌ru5p D c, EC 5.3.1.6
   r5p c Alpha-D-Ribose 5-phosphate <=> ru5p D c D-Ribulose 5-phosphate  (cytosol)
   Genes: YP_177884

566. ru5p D c→db4p c+for c+h c, EC 4.1.99.12
   ru5p D c D-Ribulose 5-phosphate => for c Formate + h c H+ + db4p c 3,4-dihydroxy-2-butanone 4-phosphate  (cytosol)
   Genes: YP_177851 or NP_215931

567. 4r5au c+db4p c→dmlz c+2.0h2o c+pi c, EC 2.5.1.78, 2.5.1.9
   db4p c 3,4-dihydroxy-2-butanone 4-phosphate + 4r5au c 4-(1-D-Ribitylamino)-5-aminouracil => pi c Phosphate + dmlz c 6,7-Dimethyl-8-(1-D-ribityl)lumazine + 2 h2o c H2O H2O  (cytosol)

568. 2.0dmlz c→4r5au c+ribflv c, EC 2.5.1.9
   2 dmlz c 6,7-Dimethyl-8-(1-D-ribityl)lumazine => ribflv c Riboflavin C17H20N4O6 + 4r5au c 4-(1-D-Ribitylamino)-5-aminouracil  (cytosol)
   Genes: NP_215928

569. atp c+ribflv c→adp c+fmn c+h c, EC 2.7.1.26
   ribflv c Riboflavin C17H20N4O6 + atp c ATP C10H12N5O13P3 => adp c ADP C10H12N5O10P2 + h c H+ + fmn c FMN C17H19N4O9P  (cytosol)
   Genes: NP_217302

570. ru5p D c⇌xu5p D c, EC 5.1.3.1
   ru5p D c D-Ribulose 5-phosphate <=> xu5p D c D-Xylulose 5-phosphate  (cytosol)
   Genes: NP_215924

571. atp c+tag6p D c→adp c+h c+tagdp D c, EC 2.7.1.11, 2.7.1.144, 2.7.1.56
   atp c ATP C10H12N5O13P3 + tag6p D c D-Tagatose 6-phosphate => adp c ADP C10H12N5O10P2 + h c H+ + tagdp D c D-Tagatose 1,6-biphosphate  (cytosol)
   Genes: NP_217526

572. amp c+gtp c⇌adp c+gdp c, EC 2.7.4.4, 2.7.4.10
   amp c AMP C10H12N5O7P + gtp c GTP C10H12N5O14P3 <=> adp c ADP C10H12N5O10P2 + gdp c GDP C10H12N5O11P2  (cytosol)
   Genes: NP_215247

573. 4abz c+2ahhmd c→dhpt c+ppi c, EC 2.5.1.15
   4abz c 4-Aminobenzoate + 2ahhmd c 2 Amino 4 hydroxy 6 hydroxymethyl 7 8 dihydropteridine diphosphate C7H8N5O8P2 => dhpt c Dihydropteroate + ppi c Diphosphate  (cytosol)
   Genes: NP_215723 or YP_177997

574. atp c+glc D c→adp c+g6p c+h c, EC 2.7.1.2, 2.7.1.1
   glc D c D-Glucose + atp c ATP C10H12N5O13P3 => adp c ADP C10H12N5O10P2 + h c H+ + g6p c D-Glucose 6-phosphate  (cytosol)
   Genes: NP_215164

575. h2o c+xtp c→h c+ppi c+xmp c, EC 3.6.1.66
   xtp c XTP + h2o c H2O H2O => h c H+ + ppi c Diphosphate + xmp c Xanthosine 5'-phosphate  (cytosol)
   Genes: NP_215857

576. atp c+trnatyr c+tyr L c→amp c+ppi c+tyrtrna c, EC 6.1.1.1
   trnatyr c TRNA(Tyr) + tyr L c L-Tyrosine + atp c ATP C10H12N5O13P3 => amp c AMP C10H12N5O7P + tyrtrna c L-Tyrosyl-tRNA(Tyr) + ppi c Diphosphate  (cytosol)
   Genes: NP_216205

577. h2o p+udcpdp p→h p+pi p+udcpp p
   udcpdp p Undecaprenyl diphosphate + h2o p H2O H2O => h p H+ + udcpp p Undecaprenyl phosphate + pi p Phosphate  (periplasm)
   Genes: NP_216652

578. 12dgr161 c+h2o c+udpsq c→h c+udp c+sqdg161 c
   12dgr161 c 1,2-Diacyl-sn-glycerol (dihexadec-9-enoyl, n-C16:1) + udpsq c UDP-6-sulfoquinovose + h2o c H2O H2O => h c H+ + sqdg161 c Sulfoquinovosyldiacylglycerol (n-C16 1) + udp c UDP C9H11N2O12P2  (cytosol)
   Genes: NP_215071

579. atp c+dtdp c⇌adp c+dttp c, EC 2.7.4.6
   dtdp c DTDP C10H13N2O11P2 + atp c ATP C10H12N5O13P3 <=> adp c ADP C10H12N5O10P2 + dttp c DTTP C10H13N2O14P3  (cytosol)
   Genes: NP_216961

580. h2o c+25dhpp c→5apru c+h c+nh3 c
   25dhpp c 2 5 Diamino 6 hydroxy 4 5 phosphoribosylamino pyrimidine C9H14N5O8P + h2o c H2O H2O => h c H+ + 5apru c 5-Amino-6-(5'-phosphoribosylamino)uracil + nh3 c Ammonia  (cytosol)
   Genes: NP_215925

581. gtp c+h2o c→ahdt c+for c+h c, EC 3.5.4.16
   h2o c H2O H2O + gtp c GTP C10H12N5O14P3 => for c Formate + h c H+ + ahdt c 2-Amino-4-hydroxy-6-(erythro-1,2,3-trihydroxypropyl)dihydropteridine triphosphate  (cytosol)
   Genes: NP_218126

582. ahdt c+h2o c→dhpmp c+h c+ppi c, EC 3.6.1.67
   ahdt c 2-Amino-4-hydroxy-6-(erythro-1,2,3-trihydroxypropyl)dihydropteridine triphosphate + h2o c H2O H2O => h c H+ + ppi c Diphosphate + dhpmp c Dihydroneopterin monophosphate  (cytosol)
   Genes: NP_216513

583. dhpmp c+h2o c→dhnpt c+pi c
   h2o c H2O H2O + dhpmp c Dihydroneopterin monophosphate => pi c Phosphate + dhnpt c Dihydroneopterin  (cytosol)
   Genes: NP_216513

584. murein5p5p5p p→2.0ala D p+murein5px4px4p p
   murein5p5p5p p Three linked disacharide pentapeptide murein units (uncrosslinked, middle of chain) => 2 ala D p D-Alanine + murein5px4px4p p Three disacharide linked murein units (pentapeptide crosslinked tetrapeptide (A2pm->D-ala) tetrapeptide corsslinked tetrapeptide (A2pm->D-ala)) (middle of chain)  (periplasm)
   Genes: NP_216679

585. h2o c+malttre c→malt c+tre c
   malttre c Maltosyltrehalose + h2o c H2O H2O => tre c Trehalose + malt c Maltose C12H22O11  (cytosol)
   Genes: YP_177819

586. asp L c→fum c+nh4 c, EC 4.3.1.1
   asp L c L-Aspartate => fum c Fumarate + nh4 c Ammonium  (cytosol)
   Genes: NP_215614

587. h2o c+12dgr184 6 9 12 15 c+udpsq c→h c+udp c+sqdg184 6 9 12 15 c
   udpsq c UDP-6-sulfoquinovose + 12dgr184 6 9 12 15 c 1,2-Diacyl-sn-glycerol (dioctadec-6-9-12-15-tetraenoyl, n-C18 4) + h2o c H2O H2O => h c H+ + sqdg184 6 9 12 15 c Sulfoquinovosyldiacylglycerol (n-C18 4) + udp c UDP C9H11N2O12P2  (cytosol)
   Genes: NP_215071

588. atp c+gdp c⇌adp c+gtp c, EC 2.7.4.6
   gdp c GDP C10H12N5O11P2 + atp c ATP C10H12N5O13P3 <=> adp c ADP C10H12N5O10P2 + gtp c GTP C10H12N5O14P3  (cytosol)
   Genes: NP_216961

589. h2o c+mi3p D c→inost c+pi c, EC 3.1.3.25
   mi3p D c 1D-myo-Inositol 3-phosphate + h2o c H2O H2O => pi c Phosphate + inost c Myo-Inositol  (cytosol)
   Genes: NP_217653 or NP_216120

590. asp L c+h2o c+o2 c→h c+h2o2 c+oaa c+nh3 c
   asp L c L-Aspartate + h2o c H2O H2O + o2 c O2 O2 => h2o2 c Hydrogen peroxide + h c H+ + oaa c Oxaloacetate + nh3 c Ammonia  (cytosol)
   Genes: NP_214762 or NP_216111 or NP_217835 or NP_216068

591. odecoa c→od2coa c, EC 5.3.3.8
   odecoa c Octadecenoyl-CoA (n-C18:1CoA) => od2coa c Trans-Octadec-2-enoyl-CoA  (cytosol)
   Genes: NP_215988 or NP_215420 or NP_215486 or NP_218033 or NP_214736 or NP_218291 or NP_217555 or NP_217195 or NP_217002 or NP_215586 or NP_215658 or NP_215062 or NP_215657 or YP_177745 or NP_218067

592. atp c+man c→adp c+h c+man6p c, EC 2.7.1.1, 2.7.1.7
   man c D-Mannose + atp c ATP C10H12N5O13P3 => adp c ADP C10H12N5O10P2 + h c H+ + man6p c D-Mannose 6-phosphate  (cytosol)
   Genes: NP_215164

593. man1p c⇌man6p c, EC 5.4.2.8
   man1p c D-Mannose 1-phosphate <=> man6p c D-Mannose 6-phosphate  (cytosol)
   Genes: NP_217774 or NP_217825 or NP_217584 or NP_217958

594. h2o c+12dgr182 9 12 c+udpsq c→h c+udp c+sqdg182 9 12 c
   udpsq c UDP-6-sulfoquinovose + 12dgr182 9 12 c 1,2-Diacyl-sn-glycerol (dioctadec-9-12-dienoyl, n-C18 2) + h2o c H2O H2O => h c H+ + sqdg182 9 12 c Sulfoquinovosyldiacylglycerol (n-C18 2) + udp c UDP C9H11N2O12P2  (cytosol)
   Genes: NP_215071

595. murein5p5p p→ala D p+murein5px4p p
   murein5p5p p Two linked disacharide pentapeptide murein units (uncrosslinked, middle of chain) => ala D p D-Alanine + murein5px4p p Two disacharide linked murein units, pentapeptide crosslinked tetrapeptide (A2pm->D-ala) (middle of chain)  (periplasm)
   Genes: NP_216679

596. asp L c+atp c+trnaasp c→amp c+asptrna c+ppi c, EC 6.1.1.12, 6.1.1.23
   trnaasp c TRNA(Asp) + asp L c L-Aspartate + atp c ATP C10H12N5O13P3 => amp c AMP C10H12N5O7P + asptrna c L-Aspartyl-tRNA(Asp) + ppi c Diphosphate  (cytosol)
   Genes: NP_217088

597. cyst L c+h2o c→hcys L c+nh4 c+pyr c, EC 4.4.1.8
   cyst L c L-Cystathionine + h2o c H2O H2O => hcys L c L-Homocysteine + pyr c Pyruvate + nh4 c Ammonium  (cytosol)
   Genes: NP_214905 or NP_215595 or NP_217857

598. 4abz c+6hmhptpp c→dhpt c+ppi c, EC 2.5.1.15
   6hmhptpp c 6-hydroxymethyl-dihydropterin pyrophosphate + 4abz c 4-Aminobenzoate => dhpt c Dihydropteroate + ppi c Diphosphate  (cytosol)
   Genes: NP_215723 or YP_177997

599. gtp c+h2o c→gdp c+h c+pi c, EC 3.6.1.15, 3.6.1.5, 3.6.5.6, 3.6.5.5, 3.6.5.4, 3.6.5.3, 3.6.5.2, 3.6.5.1
   h2o c H2O H2O + gtp c GTP C10H12N5O14P3 => pi c Phosphate + gdp c GDP C10H12N5O11P2 + h c H+  (cytosol)

600. 2mcacn c+h2o c→micit c, EC 4.2.1.99
   2mcacn c Cis-2-Methylaconitate + h2o c H2O H2O => micit c Methylisocitrate  (cytosol)
   Genes: NP_215991

601. h2o c+12dgr183 6 9 12 c+udpsq c→h c+udp c+sqdg183 6 9 12 c
   udpsq c UDP-6-sulfoquinovose + 12dgr183 6 9 12 c 1,2-Diacyl-sn-glycerol (dioctadec-6-9-12-trienoyl, n-C18 3) + h2o c H2O H2O => h c H+ + sqdg183 6 9 12 c Sulfoquinovosyldiacylglycerol (n-C18 3) + udp c UDP C9H11N2O12P2  (cytosol)
   Genes: NP_215071

602. atp c+fpram c→adp c+air c+2.0h c+pi c, EC 6.3.3.1
   fpram c 2-(Formamido)-N1-(5-phospho-D-ribosyl)acetamidine + atp c ATP C10H12N5O13P3 => pi c Phosphate + adp c ADP C10H12N5O10P2 + 2 h c H+ + air c 5-amino-1-(5-phospho-D-ribosyl)imidazole  (cytosol)
   Genes: NP_215324

603. air c→for c+nh4 c+pi c+5hbzid c
   air c 5-amino-1-(5-phospho-D-ribosyl)imidazole => pi c Phosphate + for c Formate + 5hbzid c 5-hydroxybenzimidazole + nh4 c Ammonium  (cytosol)
   Genes: NP_214937

604. amp c+atp c⇌2.0adp c, EC 2.7.4.3
   amp c AMP C10H12N5O7P + atp c ATP C10H12N5O13P3 <=> 2 adp c ADP C10H12N5O10P2  (cytosol)
   Genes: NP_215247

605. 3c2hmp c⇌2ippm c+h2o c, EC 4.2.1.33
   3c2hmp c 3-Carboxy-2-hydroxy-4-methylpentanoate <=> 2ippm c 2-Isopropylmaleate + h2o c H2O H2O  (cytosol)

606. 2ippm c+h2o c⇌3c3hmp c, EC 4.2.1.33
   2ippm c 2-Isopropylmaleate + h2o c H2O H2O <=> 3c3hmp c 3-Carboxy-3-hydroxy-4-methylpentanoate  (cytosol)

607. h2o c+nmn c→nh4 c+nicrnt c, EC 3.5.1.42
   nmn c NMN C11H14N2O8P + h2o c H2O H2O => nicrnt c Nicotinate D-ribonucleotide + nh4 c Ammonium  (cytosol)
   Genes: NP_216417

608. o2 c+caro c→h2o c+echin c
   o2 c O2 O2 + caro c Beta-Carotene => echin c Echinenone + h2o c H2O H2O  (cytosol)
   Genes: NP_218346 or NP_215948

609. atp c+gtp c→amp c+gdptp c+h c, EC 2.7.6.5
   atp c ATP C10H12N5O13P3 + gtp c GTP C10H12N5O14P3 => amp c AMP C10H12N5O7P + gdptp c Guanosine 3'-diphosphate 5'-triphosphate + h c H+  (cytosol)
   Genes: NP_217099

610. prfp c⇌prlp c, EC 5.3.1.16
   prfp c 1-(5-Phosphoribosyl)-5-[(5-phosphoribosylamino)methylideneamino]imidazole-4-carboxamide <=> prlp c 5-[(5-phospho-1-deoxyribulos-1-ylamino)methylideneamino]-1-(5-phosphoribosyl)imidazole-4-carboxamide  (cytosol)
   Genes: NP_216119

611. h2o c+iad c→h c+ind3ac c+nh3 c
   iad_c_Indole 3 acetamide C10H10N2O + h2o c H2O H2O => h c H+ + ind3ac c Indole 3 acetate C10H8NO2 + nh3 c Ammonia  (cytosol)
   Genes: NP_217404 or NP_216879 or NP_217892 or NP_215779

612. murein5p5p p→alaala p+murein5px3p p
   murein5p5p p Two linked disacharide pentapeptide murein units (uncrosslinked, middle of chain) => alaala p D-Alanyl-D-alanine + murein5px3p p Two disacharide linked murein units, pentapeptide corsslinked tripeptide (A2pm->A2pm) (middle of chain)  (periplasm)
   Genes: NP_216679

613. h2o p+murein5px3p p→murein5p3p p
   murein5px3p p Two disacharide linked murein units, pentapeptide corsslinked tripeptide (A2pm->A2pm) (middle of chain) + h2o p H2O H2O => murein5p3p p Two linked disacharide pentapeptide and tripeptide murein units (uncrosslinked, middle of chain)  (periplasm)
   Genes: NP_217298

614. h2o c+maltpttre c→maltpt c+tre c
   maltpttre c Maltopentaosyltrehalose + h2o c H2O H2O => tre c Trehalose + maltpt c Maltopentaose  (cytosol)
   Genes: YP_177819

615. asp L c+gtp c+imp c→dcamp c+gdp c+2.0h c+pi c, EC 6.3.4.4
   imp c IMP C10H11N4O8P + asp L c L-Aspartate + gtp c GTP C10H12N5O14P3 => pi c Phosphate + gdp c GDP C10H12N5O11P2 + 2 h c H+ + dcamp c N6-(1,2-Dicarboxyethyl)-AMP  (cytosol)
   Genes: NP_214871

616. mmcoa R c⇌mmcoa S c, EC 5.1.99.1
   mmcoa R c (R)-Methylmalonyl-CoA <=> mmcoa S c (S)-Methylmalonyl-CoA  (cytosol)
   Genes: YP_177643

617. atp c+2.0h2o c+5oxpro c→adp c+glu L c+h c+pi c, EC 3.5.2.9
   5oxpro c 5-Oxoproline + atp c ATP C10H12N5O13P3 + 2 h2o c H2O H2O => pi c Phosphate + adp c ADP C10H12N5O10P2 + h c H+ + glu L c L-Glutamate  (cytosol)
   Genes: NP_214780

618. 12dgr181 c+h2o c+udpsq c→h c+udp c+sqdg181 c
   udpsq c UDP-6-sulfoquinovose + 12dgr181 c 1,2-Diacyl-sn-glycerol (dioctadec-11-enoyl, n-C18:1) + h2o c H2O H2O => h c H+ + sqdg181 c Sulfoquinovosyldiacylglycerol (n-C18 1) + udp c UDP C9H11N2O12P2  (cytosol)
   Genes: NP_215071

619. atp c+ser L c+trnaser c→amp c+ppi c+sertrna c, EC 6.1.1.11
   trnaser c TRNA(Ser) + ser L c L-Serine + atp c ATP C10H12N5O13P3 => amp c AMP C10H12N5O7P + sertrna c L-Seryl-tRNA(Ser) + ppi c Diphosphate  (cytosol)
   Genes: NP_218351

620. gtp c+h2o c→cpmp c+ppi c, EC 4.1.99.18
   h2o c H2O H2O + gtp c GTP C10H12N5O14P3 => ppi c Diphosphate + cpmp c Cyclic pyranopterin monophosphate  (cytosol)

621. h2o c+12dgr183 9 12 15 c+udpsq c→h c+udp c+sqdg183 9 12 15 c
   12dgr183 9 12 15 c 1,2-Diacyl-sn-glycerol (dioctadec-9-12-15-trienoyl, n-C18 3) + udpsq c UDP-6-sulfoquinovose + h2o c H2O H2O => h c H+ + udp c UDP C9H11N2O12P2 + sqdg183 9 12 15 c Sulfoquinovosyldiacylglycerol (n-C18 3)  (cytosol)
   Genes: NP_215071

622. atp c+phe L c+trnaphe c→amp c+phetrna c+ppi c, EC 6.1.1.20
   trnaphe c TRNA(Phe) + phe L c L-Phenylalanine + atp c ATP C10H12N5O13P3 => amp c AMP C10H12N5O7P + phetrna c L-Phenylalanyl-tRNA(Phe) + ppi c Diphosphate  (cytosol)

623. adprib c+h2o c→amp c+2.0h c+r5p c, EC 3.6.1.13
   adprib c ADPribose C15H21N5O14P2 + h2o c H2O H2O => amp c AMP C10H12N5O7P + r5p c Alpha-D-Ribose 5-phosphate + 2 h c H+  (cytosol)
   Genes: NP_216216

624. 12dgr180 c+h2o c+udpsq c→h c+udp c+sqdg180 c
   udpsq c UDP-6-sulfoquinovose + 12dgr180 c 1,2-Diacyl-sn-glycerol (dioctadecanoyl, n-C18:0) + h2o c H2O H2O => h c H+ + udp c UDP C9H11N2O12P2 + sqdg180 c Sulfoquinovosyldiacylglycerol (n-C18 0)  (cytosol)
   Genes: NP_215071

625. gtp c+3.0h2o c→25drapp c+for c+2.0h c+ppi c, EC 3.5.4.25
   3 h2o c H2O H2O + gtp c GTP C10H12N5O14P3 => for c Formate + 2 h c H+ + ppi c Diphosphate + 25drapp c 2,5-Diamino-6-(ribosylamino)-4-(3H)-pyrimidinone 5'-phosphate  (cytosol)
   Genes: YP_177851 or NP_215931

626. h2o c+2mm c→2mm R c
   2mm c 2-Methylmaleate + h2o c H2O H2O => 2mm R c (R)-2-Methylmalate  (cytosol)

627. LalaDgluMdap c+atp c+uamr c→adp c+h c+pi c+ugmd c
   uamr c UDP-N-acetylmuramate + LalaDgluMdap c L-alanine-D-glutamate-meso-2,6-diaminoheptanedioate + atp c ATP C10H12N5O13P3 => pi c Phosphate + adp c ADP C10H12N5O10P2 + h c H+ + ugmd c UDP-N-acetylmuramoyl-L-alanyl-D-gamma-glutamyl-meso-2,6-diaminopimelate  (cytosol)
   Genes: NP_216668

628. tdecoa c→td2coa c, EC 5.3.3.8
   tdecoa c Tetradecenoyl-CoA (n-C14:1CoA) => td2coa c Trans-Tetradec-2-enoyl-CoA  (cytosol)
   Genes: NP_215988 or NP_215420 or NP_215486 or NP_218033 or NP_214736 or NP_218291 or NP_217555 or NP_217195 or NP_217002 or NP_215586 or NP_215658 or NP_215062 or NP_215657 or YP_177745 or NP_218067

629. atp c+gdp c→amp c+h c+ppgpp c, EC 2.7.6.5
   gdp c GDP C10H12N5O11P2 + atp c ATP C10H12N5O13P3 => amp c AMP C10H12N5O7P + ppgpp c Guanosine 3',5'-bis(diphosphate) + h c H+  (cytosol)
   Genes: NP_217099

630. acorn c+h2o c→ac c+orn c, EC 3.5.1.14, 3.5.1.16
   acorn c N2-Acetyl-L-ornithine + h2o c H2O H2O => ac c Acetate + orn c Ornithine  (cytosol)
   Genes: YP_177955

631. 2dr5p c→acald c+g3p c, EC 4.1.2.4
   2dr5p c 2-Deoxy-D-ribose 5-phosphate => acald c Acetaldehyde + g3p c Glyceraldehyde 3-phosphate  (cytosol)
   Genes: NP_214992

632. ser L c→nh4 c+pyr c, EC 4.3.1.15, 4.3.1.19, 4.3.1.17
   ser L c L-Serine => pyr c Pyruvate + nh4 c Ammonium  (cytosol)
   Genes: NP_216075

633. h2o c+maltttrtre c→maltttr c+tre c
   maltttrtre c Maltotetraosyltrehalose + h2o c H2O H2O => maltttr c Maltotetraose + tre c Trehalose  (cytosol)
   Genes: YP_177819

634. h2o c+ncam c→nac c+nh4 c, EC 3.5.1.19
   ncam c Nicotinamide + h2o c H2O H2O => nac c Nicotinate + nh4 c Ammonium  (cytosol)
   Genes: NP_216559

635. h2o c+pad c→h c+pac c+nh3 c
   pad_c_2 Phenylacetamide C8H9NO + h2o c H2O H2O => h c H+ + pac c Phenylacetic acid + nh3 c Ammonia  (cytosol)
   Genes: NP_217404 or NP_216879 or NP_217892 or NP_215779

636. 2dda7p c→3dhq c+pi c, EC 4.2.3.4
   2dda7p c 2-Dehydro-3-deoxy-D-arabino-heptonate 7-phosphate => pi c Phosphate + 3dhq c 3-Dehydroquinate  (cytosol)
   Genes: NP_217054

637. 3dhq c→3dhsk c+h2o c, EC 4.2.1.10
   3dhq c 3-Dehydroquinate => 3dhsk c 3-Dehydroshikimate + h2o c H2O H2O  (cytosol)
   Genes: NP_217053

638. 12dgr160 c+udpsq c→h c+udp c+sqdg160 c
   udpsq c UDP-6-sulfoquinovose + 12dgr160 c 1,2-Diacyl-sn-glycerol (dihexadecanoyl, n-C16:0) => h c H+ + udp c UDP C9H11N2O12P2 + sqdg160 c Sulfoquinovosyldiacylglycerol (n-C16 0)  (cytosol)
   Genes: NP_215071

639. adp c+ppap c⇌atp c+ppa c, EC 2.7.2.15
   adp c ADP C10H12N5O10P2 + ppap c Propanoyl phosphate <=> ppa c Propionate (n-C3:0) + atp c ATP C10H12N5O13P3  (cytosol)
   Genes: NP_214923

640. atp c+leu L c+trnaleu c→amp c+leutrna c+ppi c, EC 6.1.1.4
   leu L c L-Leucine + trnaleu c TRNA(Leu) + atp c ATP C10H12N5O13P3 => amp c AMP C10H12N5O7P + leutrna c L-Leucyl-tRNA(Leu) + ppi c Diphosphate  (cytosol)
   Genes: NP_214555

641. h2o p+murein3px3p p→murein3p3p p
   murein3px3p p Two disacharide linked murein units, tripeptide crosslinked tripeptide (A2pm->A2pm) (middle of chain) + h2o p H2O H2O => murein3p3p p Two linked disacharide tripeptide murein units (uncrosslinked, middle of chain)  (periplasm)
   Genes: NP_217298

642. asp L c+o2 c→h c+h2o2 c+iasp c, EC 1.4.3.16
   asp L c L-Aspartate + o2 c O2 O2 => h2o2 c Hydrogen peroxide + h c H+ + iasp c Iminoaspartate  (cytosol)
   Genes: NP_214762 or NP_216111 or NP_217835 or NP_216068

643. udpsq c+12dgr1619Z160 c→h c+udp c+sqdg1619Z160 c
   udpsq c UDP-6-sulfoquinovose + 12dgr1619Z160 c 1,2-Diacyl-sn-glycerol(16:1(9Z)/16:0) => sqdg1619Z160 c Sulfoquinovosyl diacylglycerol(16:1(9Z)/16:0) + h c H+ + udp c UDP C9H11N2O12P2  (cytosol)
   Genes: NP_215071

644. atp c+fru c→adp c+f6p c+h c, EC 2.7.1.1, 2.7.1.4
   fru c D-Fructose + atp c ATP C10H12N5O13P3 => adp c ADP C10H12N5O10P2 + h c H+ + f6p c D-Fructose 6-phosphate  (cytosol)
   Genes: NP_215164

645. LalaDgluMdapDala c+atp c+uamr c→adp c+h c+pi c+um4p c
   uamr c UDP-N-acetylmuramate + LalaDgluMdapDala c L-alanine-D-glutamate-meso-2,6-diaminoheptanedioate-D-alanine + atp c ATP C10H12N5O13P3 => pi c Phosphate + adp c ADP C10H12N5O10P2 + h c H+ + um4p c UDP-N-acetylmuramoyl-L-alanyl-D-gamma-glutamyl-meso-2,6-diaminopimelate-D-alanine  (cytosol)
   Genes: NP_216668

646. h2o c+2mm c⇌e3mmal c
   2mm c 2-Methylmaleate + h2o c H2O H2O <=> e3mmal c D-erythro-3-Methylmalate  (cytosol)

647. 26dap LL c⇌26dap M c, EC 5.1.1.7
   26dap LL c LL-2,6-Diaminoheptanedioate <=> 26dap M c Meso-2,6-Diaminoheptanedioate  (cytosol)
   Genes: NP_217242

648. udcpp c+udpLa4fn c→uLa4fn c+udp c
   udcpp c Undecaprenyl phosphate + udpLa4fn c Uridine 5''-diphospho-{beta}-4-deoxy-4-formamido-L-arabinose => uLa4fn c Undecaprenyl phosphate-4-amino-4-formyl-L-arabinose + udp c UDP C9H11N2O12P2  (cytosol)
   Genes: NP_216016

649. thr L c→2obut c+nh4 c, EC 4.3.1.19
   thr L c L-Threonine => 2obut c 2-Oxobutanoate + nh4 c Ammonium  (cytosol)
   Genes: NP_216075

650. h2o c+4.0ppbng c→4.0h c+hmbil c+4.0nh3 c
   4 ppbng c Porphobilinogen + h2o c H2O H2O => 4 h c H+ + hmbil c Hydroxymethylbilane + 4 nh3 c Ammonia  (cytosol)
   Genes: NP_215024

651. uaagmda c→h c+udcpdp c+e11 c
   uaagmda c Undecaprenyl-diphospho-N-acetylmuramoyl-(N-acetylglucosamine)-L-ala-D-glu-meso-2,6-diaminopimeloyl-D-ala-D-ala => h c H+ + e11 c Peptidoglycan + udcpdp c Undecaprenyl diphosphate  (cytosol)
   Genes: NP_216679

652. atp c+thr L c+trnathr c→amp c+ppi c+thrtrna c, EC 6.1.1.3
   thr L c L-Threonine + atp c ATP C10H12N5O13P3 + trnathr c TRNA(Thr) => amp c AMP C10H12N5O7P + ppi c Diphosphate + thrtrna c L-Threonyl-tRNA(Thr)  (cytosol)
   Genes: NP_217130

653. h2o c+phom c→pi c+thr L c, EC 4.2.3.1
   phom c O-Phospho-L-homoserine + h2o c H2O H2O => pi c Phosphate + thr L c L-Threonine  (cytosol)
   Genes: NP_215811

654. atp c+pnto R c→4ppan c+adp c+h c, EC 2.7.1.33
   pnto R c (R)-Pantothenate + atp c ATP C10H12N5O13P3 => adp c ADP C10H12N5O10P2 + h c H+ + 4ppan c D-4'-Phosphopantothenate  (cytosol)
   Genes: NP_218117

655. h2o c+4.0ppbng c→hmbil c+4.0nh4 c, EC 4.3.1.8, 2.5.1.61
   4 ppbng c Porphobilinogen + h2o c H2O H2O => hmbil c Hydroxymethylbilane + 4 nh4 c Ammonium  (cytosol)
   Genes: NP_215024